One subsystem of Escherichia_7 (cgj-tang/MAMBO_MCMC_run), a genome-scale metabolic model of Escherichia coli B088: 9 reactions and 7 genes.
The model file names no subsystems; reactions are grouped by the subsystem or pathway that their identifiers have in BiGG, VMH, KEGG or MetaCyc, so a group may be only a fragment of its pathway.

- NAD + 2-methyl-3-hydroxy-butyryl-CoA <=> NADH + H+ + 2-Methylacetoacetyl-CoA in the cytosol_0. (2S,3S)-3-hydroxy-2-methylbutanoyl-CoA:NAD+ oxidoreductase (EC 1.1.1.178, 1.1.1.35), encoded by (((fig|550672.3.peg.3919) or (fig|550672.3.peg.2055)) and unknown gene) or ((fig|550672.3.peg.3919) or (fig|550672.3.peg.2055)).
- Acetyl-CoA + Propionyl-CoA <=> CoA + 2-Methylacetoacetyl-CoA in the cytosol_0. acetyl CoA propanoyl CoA 2 C acetyltransferase (EC 2.3.1.16, 2.3.1.9), encoded by (fig|550672.3.peg.3918) or (fig|550672.3.peg.2056).
- 2-Oxoglutarate + L-Isoleucine <=> L-Glutamate + 3MOP in the cytosol_0. L-Isoleucine:2-oxoglutarate aminotransferase (EC 2.6.1.42), encoded by fig|550672.3.peg.3843.
- 2-Oxoglutarate + L-Valine <=> L-Glutamate + 3-Methyl-2-oxobutanoate in the cytosol_0. L-Valine:2-oxoglutarate aminotransferase (EC 2.6.1.42, 2.6.1.6), encoded by fig|550672.3.peg.3843.
- 2-Oxoglutarate + L-Leucine <=> L-Glutamate + 4MOP in the cytosol_0. L-Leucine:2-oxoglutarate aminotransferase (EC 2.6.1.42, 2.6.1.6, 2.6.1.67), encoded by fig|550672.3.peg.3843.
- H2O + Methacrylyl-CoA <=> (S)-3-Hydroxyisobutyryl-CoA in the cytosol_0. (S)-3-Hydroxyisobutyryl-CoA hydro-lyase (EC 4.2.1.17), encoded by (fig|550672.3.peg.3919) or (fig|550672.3.peg.2055).
- 2-methyl-3-hydroxy-butyryl-CoA <=> H2O + Tiglyl-CoA in the cytosol_0. (2S,3S)-3-Hydroxy-2-methylbutanoyl-CoA hydro-liase (EC 4.2.1.17), encoded by (fig|550672.3.peg.3919) or (fig|550672.3.peg.2055).
- L-methylmalonyl-CoA <=> Succinyl-CoA in the cytosol_0. Methylmalonyl CoA CoA carbonylmutase (EC 5.4.99.2), encoded by fig|550672.3.peg.3134.
- L-Leucine <=> L-beta-Leucine in the cytosol_0. (2S)-alpha-Leucine 2,3-aminomutase (EC 5.4.3.7), encoded by fig|550672.3.peg.1979.

Genes: fig|550672.3.peg.3919, fig|550672.3.peg.2055, fig|550672.3.peg.3843, fig|550672.3.peg.3134, fig|550672.3.peg.1979, fig|550672.3.peg.3918, fig|550672.3.peg.2056

Subsystem: Valine, leucine and isoleucine degradation